One subsystem of BovataMiyake (maureencarey/paradigm), a genome-scale metabolic model of an organism or community that the file does not name: 5 reactions.
The model file names no subsystems; reactions are grouped by the subsystem or pathway that their identifiers have in BiGG, VMH, KEGG or MetaCyc, so a group may be only a fragment of its pathway.

1. Fatty acid biosynthesis (n-C12:0)
   Decanoyl-ACP (n-C10:0ACP) + 3 H+ + Malonyl-[acyl-carrier protein] + 2 NADPH -> Acyl carrier protein + CO2 + Dodecanoyl-ACP (n-C12:0ACP) + H2O + 2 NADP+  (cytoplasm)

2. Fatty acid biosynthesis (n-C14:0)
   Dodecanoyl-ACP (n-C12:0ACP) + 3 H+ + Malonyl-[acyl-carrier protein] + 2 NADPH -> Acyl carrier protein + CO2 + H2O + Myristoyl-ACP (n-C14:0ACP) + 2 NADP+  (cytoplasm)

3. Fatty acid biosynthesis (n-C16:0)
   3 H+ + Malonyl-[acyl-carrier protein] + Myristoyl-ACP (n-C14:0ACP) + 2 NADPH -> Acyl carrier protein + CO2 + H2O + 2 NADP+ + Palmitoyl-ACP (n-C16:0ACP)  (cytoplasm)

4. Fatty acid biosynthesis (n-C18:0)
   3 H+ + Malonyl-[acyl-carrier protein] + 2 NADPH + Palmitoyl-ACP (n-C16:0ACP) -> Acyl carrier protein + CO2 + H2O + 2 NADP+ + Octadecanoyl-ACP (n-C18:0ACP)  (cytoplasm)

5. Butyrate Coenzyme A Ligase
   ATP + CoA + Decanoate (n-C10:0) -> AMP + Decanoyl-CoA (n-C10:0CoA) + Diphosphate  (cytoplasm)

Subsystem: Fatty acid synthesis